SRR9219822.asm1 (Gibbons-Lab/2021_microbiome_course_data): Alternate Carbon and Nitrogen source, D Amino acids Metabolism
Organism: an organism or community that the file does not name
9 reactions and 2 genes.
The model file names no subsystems; reactions are grouped by the subsystem or pathway that their identifiers have in BiGG, VMH, KEGG or MetaCyc, so a group may be only a fragment of its pathway.

1. D Amino acid dehydrogenase  val D
   FAD + H2O + D Valine + 2 H+ -> 3-Methyl-2-oxobutanoate + FADH2 + Ammonium  (cytosol)
   Genes: k141_12_21

2. D Amino acid dehydrogenase  arg D
   D-Arginine + FAD + H2O -> 2-Oxoarginine + FADH2 + Ammonium  (cytosol)
   Genes: k141_12_21

3. D Amino acid dehydrogenase  orn D
   FAD + H2O + D-Ornithine -> 5-Amino-2-oxopentanoate + FADH2 + Ammonium  (cytosol)
   Genes: k141_12_21

4. D Amino acid dehydrogenase  pro D
   FAD + D-Proline -> 1-Pyrroline-2-carboxylate + FADH2  (cytosol)
   Genes: k141_12_21

5. Delta1 piperideine 2 carboxylate reductase
   1-Pyrroline-2-carboxylate + 2 H+ + NADPH -> NADP+ + L-Proline  (cytosol)

6. D Amino acid dehydrogenase  ser D
   FAD + H2O + D-Serine -> FADH2 + Hydroxypyruvate + Ammonium  (cytosol)
   Genes: k141_12_21

7. Cysteine racemase
   L-Cysteine <-> D-Cysteine  (cytosol)
   Genes: k141_102_20

8. Methionine racemase
   L-Methionine <-> D-Methionine  (cytosol)
   Genes: k141_102_20

9. D Amino acid dehydrogenase  D met
   FAD + H2O + D-Methionine -> 2-keto-4-methylthiobutyrate + FADH2 + Ammonium  (cytosol)
   Genes: k141_12_21

Genes: k141_12_21, k141_102_20